Lactobacillus reuteri strain 480_44 (Tjmoutinho/Lactobacillus): Atrazine degradation
Organism: Limosilactobacillus reuteri
4 reactions and 3 genes.
The model file names no subsystems; reactions are grouped by the subsystem or pathway that their identifiers have in BiGG, VMH, KEGG or MetaCyc, so a group may be only a fragment of its pathway.

- H2O + H+ + Cyromazine <-> NH3 + N-Cyclopropylammeline in the cytosol. rxn04779 (EC 3.5.4.-), encoded by 1598_._259_._peg_._1468.
- H2O + H+ + N-Cyclopropylammeline <-> NH3 + N-Cyclopropylammelide in the cytosol. rxn04780 (EC 3.5.4.-), encoded by 1598_._259_._peg_._1468.
- H2O + H+ + N-Cyclopropylammelide <-> Cyanuric acid + Cyclopropylamine in the cytosol. rxn04781 (EC 3.5.4.-), encoded by 1598_._259_._peg_._1468.
- H2O + Biuret <-> NH3 + Allophanate in the cytosol. biuret amidohydrolase (EC 3.5.1.84), encoded by 1598_._259_._peg_._1454 or 1598_._259_._peg_._430.

Genes: 1598_._259_._peg_._1468, 1598_._259_._peg_._1454, 1598_._259_._peg_._430